De Novo Triacylglycerol Biosynthesis TG(16:1(9Z)/24:1(15Z)/22:2(13Z,16Z)) (PW137063)

Organism: Mus musculus
Category: Metabolic
Propagated by homology from PW022307

Reactions among these elements:
1. Dihydroxyacetone phosphate + NADH => Glycerol 3-phosphate + NAD; enzyme: Glycerol-3-phosphate dehydrogenase [NAD(+)], cytoplasmic (Gpd1)
2. Palmitoleyl-CoA + Glycerol 3-phosphate => Coenzyme A + LysoPA(16:1(9Z)/0:0); enzyme: Glycerol-3-phosphate acyltransferase (Gpam), glycerol-3-phosphate acyltransferase
3. LysoPA(16:1(9Z)/0:0) + Nervonoyl-CoA => Coenzyme A + PA(16:1(9Z)/24:1(15Z)); enzyme: 1-Acyl-sn-glycerol-3-phosphate acyltransferase (Agpat2)
4. PA(16:1(9Z)/24:1(15Z)) + Water => DG(16:1(9Z)/24:1(15Z)/0:0) + Phosphate; enzyme: Phosphatidate phosphatase (Lpin1)
5. DG(16:1(9Z)/24:1(15Z)/0:0) + Docosadienoyl-CoA => TG(16:1(9Z)/24:1(15Z)/22:2(13Z,16Z)) + Coenzyme A; enzyme: Diacylglycerol O-acyltransferase

Proteins:
Glycerol-3-phosphate dehydrogenase [NAD(+)], cytoplasmic (Gpd1, P13707); Glycerol-3-phosphate dehydrogenase [NAD(+)], cytoplasmic (Gpd1, Q5DTS5); Glycerol-3-phosphate acyltransferase; 1-acyl-sn-glycerol-3-phosphate acyltransferase

Genes in the diagram:
Gpam, Agpat1, Lpin1, Dgat1

Metabolites:
Coenzyme A; DG(16:1(9Z)/24:1(15Z)/0:0); Dihydroxyacetone phosphate; Docosadienoyl-CoA; Glycerol 3-phosphate; Hydrogen Ion; LysoPA(16:1(9Z)/0:0); NAD; NADH; Nervonoyl-CoA; PA(16:1(9Z)/24:1(15Z)); Palmitoleyl-CoA; Phosphate; TG(16:1(9Z)/24:1(15Z)/22:2(13Z,16Z)); Water

Description:
A triglyceride (TG, triacylglycerol, TAG, or triacylglyceride) is an ester derived from glycerol and three fatty acids. Triglycerides are the main constituents of body fat in humans and other animals, as well as vegetable fat. They are also present in the blood to enable the bidirectional transference of adipose fat and blood glucose from the liver, and are a major component of human skin oils. (Wikipedia) De novo biosynthesis of triglycerides is also known as the phosphatidic acid pathway, and it is mainly associated with the liver and adipose tissue. All membrane-localized enzymes are coloured dark green in the image. First, dihydroxyacetone phosphate (or glycerone phosphate) from glycolysis is used by the cytosolic enzyme glycerol-3-phosphate dehydrogenase [NAD(+)] to synthesize sn-glycerol 3-phosphate. Second, the mitochondrial outer membrane enzyme glycerol-3-phosphate acyltransferase esterifies an acyl-group to the sn-1 position of sn-glycerol 3-phosphate to form 1-acyl-sn-glycerol 3-phosphate (lysophosphatidic acid or LPA). The next three steps are localized to the endoplasmic reticulum membrane. The enzyme 1-acyl-sn-glycerol-3-phosphate acyltransferase converts LPA into phosphatidic acid (1,2-diacyl-sn-glycerol 3-phosphate) by esterifying an acyl-group to the sn-2 position of the glycerol backbone. Next, magnesium-dependent phosphatidate phosphatase catalyzes the conversion of phosphatidic acid into diacylglycerol. Last, the enzyme diacylglycerol O-acyltransferase synthesizes triacylglycerol from diacylglycerol and a fatty acyl-CoA.